# Monobactam biosynthesis - Curtobacterium sp. C1
KEGG pathway curz00261
Organism: Curtobacterium sp. C1 (Prokaryotes > Bacteria > Actinomycetota > Curtobacterium)
Projected from a reference pathway through KEGG orthologs, so not all of it need apply to this organism.
Only part of this genome's gene assignments is listed here.
Class: Metabolism > Biosynthesis of other secondary metabolites

Monobactams are beta-lactam antibiotics containing a monocyclic beta-lactam nucleus, which is structurally different from penicillin and cephalosporin core structures with another fused ring. This diagram shows biosynthesis of nocardicin A, a naturally occurring monobactam, via the pentapeptide formed by condensation of L-4-hydroxyphenylglycine (L-pHPG), L-arginine and L-serine. Other naturally occurring monobactams are also shown but the biosynthetic pathway is not yet fully characterized. Sulfazecin and other 3-aminomonobactamic acid derivatives are derived from serine or threonine, and tabtoxinine-beta-lactam is a phytotoxin. Aztreonam, a synthetic monobactam originally isolated as SQ 26,180 from Chromobacterium violaceum, is the first clinically used monobactam.

Reactions:
Pyruvate + L-Aspartate 4-semialdehyde => (2S,4S)-4-Hydroxy-2,3,4,5-tetrahydrodipicolinate. L-Aspartate 4-semialdehyde + Pyruvate <=> (2S,4S)-4-Hydroxy-2,3,4,5-tetrahydrodipicolinate + H2O (R10147, EC 4.3.3.7). Catalysed by 4-hydroxy-tetrahydrodipicolinate synthase: dapA (LQK89_05570).
